Pyrimidine synthesis in Streptococcus pneumoniae GA47502
Subsystem of AGORA2 Streptococcus pneumoniae GA47502, a genome-scale metabolic model of Streptococcus pneumoniae GA47502, version 2.01. It holds 22 reactions and 15 genes.

- 2 ATP + L-glutamine + Water + Bicarbonate => 2 ADP + Carbamoyl phosphate + L-glutamate + 2 proton + hydrogenphosphate in the cytosol. Carbamoyl-Phosphate Synthase (Glutamine-Hydrolysing) (EC 6.3.5.5), encoded by 760839.3.1308_1.peg or 760839.3.1309_4.peg. Rhea 18636; KEGG R00575; MetaNetX MNXR96485.
- L-aspartate + Carbamoyl phosphate => N-Carbamoyl-L-aspartate + proton + hydrogenphosphate in the cytosol. aspartate carbamoyltransferase (EC 2.1.3.2), encoded by 760839.3.1310_5.peg. Rhea 20016; KEGG R01397; MetaNetX MNXR96080.
- (S)-dihydroorotate + Water <=> N-Carbamoyl-L-aspartate + proton in the cytosol. Dihydroorotase (EC 3.5.2.3), encoded by 760839.3.1208_6.peg. Rhea 24299; KEGG R01993; MetaNetX MNXR97428.
- ATP + L-glutamine + Water + UTP => ADP + CTP + L-glutamate + 2 proton + hydrogenphosphate in the cytosol. CTP Synthase (Glutamine) (EC 6.3.4.2), encoded by 760839.3.509_19.peg. Rhea 26429; KEGG R00573; MetaNetX MNXR96945.
- (S)-dihydroorotate + Fumarate => Orotate + Succinate in the cytosol. Fumarate dependent DHORD (EC 1.3.98.1), encoded by 760839.3.774_9.peg.
- Orotate + 5-Phospho-alpha-D-ribose 1-diphosphate => Orotidine 5-phosphate + Diphosphate in the cytosol. Orotidine-5-phosphate pyrophosphate phosphoribosyltransferase (EC 2.4.2.10), encoded by 760839.3.713_13.peg. MetaNetX MNXR69599.
- proton + Orotidine 5-phosphate => Carbon dioxide + UMP in the cytosol. Orotidine-5-Phosphate Decarboxylase (EC 4.1.1.23), encoded by 760839.3.712_14.peg. Rhea 11599; KEGG R00965; MetaNetX MNXR102190.
- ATP + Uridine => ADP + proton + UMP in the cytosol. Uridine Kinase (ATP:Uridine) (EC 2.7.1.213, 2.7.1.48), encoded by SPAR98_RS09655. KEGG R00964; MetaNetX MNXR105162.
- Cytidine + dCTP => CMP + dCDP + proton in the cytosol. cytidine kinase (dCTP:Cytidine) (EC 2.7.1.48), encoded by SPAR98_RS09655. MetaNetX MNXR73903.
- Cytidine + dUTP => CMP + dUDP + proton in the cytosol. cytidine kinase (dUTP:Cytidine) (EC 2.7.1.48), encoded by SPAR98_RS09655. MetaNetX MNXR73904.
- Cytidine + dATP => CMP + dADP + proton in the cytosol. cytidine kinase (dATP:Cytidine) (EC 2.7.1.48), encoded by SPAR98_RS09655. MetaNetX MNXR59265.
- Cytidine + dGTP => CMP + dGDP + proton in the cytosol. cytidine kinase (dGTP:Cytidine) (EC 2.7.1.48), encoded by SPAR98_RS09655. MetaNetX MNXR73843.
- Cytidine + dTTP => CMP + dTDP + proton in the cytosol. cytidine kinase (dTTP:Cytidine) (EC 2.7.1.48), encoded by SPAR98_RS09655. MetaNetX MNXR73844.
- GTP + Uridine => GDP + proton + UMP in the cytosol. uridine kinase (GTP:Uridine) (EC 2.7.1.48), encoded by SPAR98_RS09655. KEGG R00968; MetaNetX MNXR105163.
- ITP(3-) + Uridine => proton + IDP(3-) + UMP in the cytosol. uridine kinase (ITP:Uridine) (EC 2.7.1.48), encoded by SPAR98_RS09655. KEGG R00970; MetaNetX MNXR105164.
- Uridine + UTP => proton + UDP + UMP in the cytosol. uridine kinase (UTP:Uridine) (EC 2.7.1.48), encoded by SPAR98_RS09655. MetaNetX MNXR73712.
- dCTP + Uridine => dCDP + proton + UMP in the cytosol. uridine kinase (dCTP:Uridine) (EC 2.7.1.48), encoded by SPAR98_RS09655. MetaNetX MNXR73895.
- dUTP + Uridine => dUDP + proton + UMP in the cytosol. uridine kinase (dUTP:Uridine) (EC 2.7.1.48), encoded by SPAR98_RS09655. MetaNetX MNXR73896.
- dATP + Uridine => dADP + proton + UMP in the cytosol. uridine kinase (dATP:Uridine) (EC 2.7.1.48), encoded by SPAR98_RS09655. MetaNetX MNXR59266.
- dGTP + Uridine => dGDP + proton + UMP in the cytosol. uridine kinase (dGTP:Uridine) (EC 2.7.1.48), encoded by SPAR98_RS09655. MetaNetX MNXR73814.
- dTTP + Uridine => dTDP + proton + UMP in the cytosol. uridine kinase (dTTP:Uridine) (EC 2.7.1.48), encoded by SPAR98_RS09655. MetaNetX MNXR73845.
- alpha-D-Ribose 5-phosphate + uracil <=> Water + Pseudouridine 5-phosphate in the cytosol. yUMP synthetase (EC 4.2.1.70), encoded by (SPAR98_RS11840 and SPAR98_RS09665) or (unknown gene and SPAR98_RS13120 and (SPAR98_RS05250 or SPAR98_RS07010) and SPAR98_RS08145 and unknown genes. MetaNetX MNXR70083.

Genes: 760839.3.1310_5.peg, 760839.3.1308_1.peg, 760839.3.1309_4.peg, 760839.3.509_19.peg, 760839.3.774_9.peg, 760839.3.1208_6.peg, 760839.3.712_14.peg, 760839.3.713_13.peg, SPAR98_RS09655, SPAR98_RS11840, SPAR98_RS09665, SPAR98_RS13120, SPAR98_RS05250, SPAR98_RS07010, SPAR98_RS08145